ecModel_batch (SysBioChalmers/EnzymeConstrained_humanModels): Beta oxidation of unsaturated fatty acids (n-7) (peroxisomal)
Organism: Homo sapiens
12 reactions and 9 genes.

1. (arm) (arm_HMR_3356)
   (13Z)-eicosenoyl-CoA + O2 -> pmet_HMR_3356  (peroxisome)
   Genes: ACOX3 or ACOX1

2. (No1) (HMR_3356No1)
   12.8601 prot_O15254 [extracellular] + pmet_HMR_3356 [peroxisome] -> H2O2 [peroxisome] + trans,cis-2,13-eicosadienoyl-CoA [peroxisome]
   Genes: ACOX3

3. (No1) (HMR_3357No1)
   H2O [peroxisome] + trans,cis-2,13-eicosadienoyl-CoA [peroxisome] + 1.5288e-07 prot_P40939 [extracellular] + 1.5288e-07 prot_Q08426 [extracellular] + 1.5288e-07 prot_O75521 [extracellular] + 1.5288e-07 prot_P42126 [extracellular] -> 3(S)-hydroxy-13-cis-eicosenoyl-CoA [peroxisome]
   Genes: HADHA and EHHADH and ECI1 and ECI2

4. (No1) (HMR_3358No1)
   3(S)-hydroxy-13-cis-eicosenoyl-CoA [peroxisome] + NAD+ [peroxisome] + 1.5288e-07 prot_Q08426 [extracellular] + 1.5288e-07 prot_P09110 [extracellular] + 1.5288e-07 prot_P51659 [extracellular] -> 3-oxo-13-cis-eicosenoyl-CoA [peroxisome] + H+ [peroxisome] + NADH [peroxisome]
   Genes: ACAA1 and EHHADH and HSD17B4

5. (No1) (HMR_3359No1)
   3-oxo-13-cis-eicosenoyl-CoA [peroxisome] + CoA [peroxisome] + 1.8769e-05 prot_P09110 [extracellular] + 1.8769e-05 prot_Q9ULV0 [extracellular] -> acetyl-CoA [peroxisome] + cis-vaccenoyl-CoA [peroxisome]
   Genes: ACAA1 and MYO5B

6. (arm) (arm_HMR_3360)
   cis-vaccenoyl-CoA + O2 -> pmet_HMR_3360  (peroxisome)
   Genes: ACOX3 or ACOX1

7. (No1) (HMR_3360No1)
   12.8601 prot_O15254 [extracellular] + pmet_HMR_3360 [peroxisome] -> H2O2 [peroxisome] + trans,cis-octadeca-2,11-dienoyl-CoA [peroxisome]
   Genes: ACOX3

8. (No1) (HMR_3361No1)
   H2O [peroxisome] + trans,cis-octadeca-2,11-dienoyl-CoA [peroxisome] + 1.5288e-07 prot_P40939 [extracellular] + 1.5288e-07 prot_Q08426 [extracellular] + 1.5288e-07 prot_O75521 [extracellular] + 1.5288e-07 prot_P42126 [extracellular] -> (S)-3-hydroxy-11-cis-octadecenoyl-CoA [peroxisome]
   Genes: HADHA and EHHADH and ECI1 and ECI2

9. (No1) (HMR_3362No1)
   (S)-3-hydroxy-11-cis-octadecenoyl-CoA [peroxisome] + NAD+ [peroxisome] + 1.5288e-07 prot_Q08426 [extracellular] + 1.5288e-07 prot_P09110 [extracellular] + 1.5288e-07 prot_P51659 [extracellular] -> 3-oxo-11-cis-octadecenoyl-CoA [peroxisome] + H+ [peroxisome] + NADH [peroxisome]
   Genes: ACAA1 and EHHADH and HSD17B4

10. (No1) (HMR_3363No1)
   3-oxo-11-cis-octadecenoyl-CoA [peroxisome] + CoA [peroxisome] + 1.8769e-05 prot_P09110 [extracellular] + 1.8769e-05 prot_Q9ULV0 [extracellular] -> acetyl-CoA [peroxisome] + palmitoleoyl-CoA [peroxisome]
   Genes: ACAA1 and MYO5B

11. (No2) (HMR_3360No2)
   12.8601 prot_Q15067 [extracellular] + pmet_HMR_3360 [peroxisome] -> H2O2 [peroxisome] + trans,cis-octadeca-2,11-dienoyl-CoA [peroxisome]
   Genes: ACOX1

12. (No2) (HMR_3356No2)
   12.8601 prot_Q15067 [extracellular] + pmet_HMR_3356 [peroxisome] -> H2O2 [peroxisome] + trans,cis-2,13-eicosadienoyl-CoA [peroxisome]
   Genes: ACOX1

Genes: ACOX3, ACOX1, HADHA, EHHADH, ECI1, ECI2, ACAA1, HSD17B4, MYO5B